Pathway: Alanine, aspartate and glutamate metabolism - Rickettsia rickettsii Sheila Smith
KEGG pathway rri00250
Organism: Rickettsia rickettsii Sheila Smith (Prokaryotes > Bacteria > Alphaproteobacteria > Rickettsia)
Projected from a reference pathway through KEGG orthologs, so not all of it need apply to this organism.
Class: Metabolism > Amino acid metabolism

Reactions
* Succinate semialdehyde => Succinate. Succinate semialdehyde + NAD+ + H2O <=> Succinate + NADH + H+ (R00713, EC 1.2.1.16). Catalysed by succinate-semialdehyde dehydrogenase / glutarate-semialdehyde dehydrogenase: A1G_03490.
* Succinate semialdehyde => Succinate. Succinate semialdehyde + NADP+ + H2O <=> Succinate + NADPH + H+ (R00714, EC 1.2.1.16, 1.2.1.79). Catalysed by succinate-semialdehyde dehydrogenase / glutarate-semialdehyde dehydrogenase: A1G_03490.
* L-Glutamate <=> Ammonia + 2-Oxoglutarate. L-Glutamate + NAD+ + H2O <=> 2-Oxoglutarate + Ammonia + NADH + H+ (R00243, EC 1.4.1.2). Catalysed by glutamate dehydrogenase: A1G_06460.
* L-Glutamate => L-Glutamine. ATP + L-Glutamate + Ammonia <=> ADP + Orthophosphate + L-Glutamine (R00253, EC 6.3.1.2). Catalysed by glutamine synthetase: A1G_03805.
* L-Aspartate <=> Oxaloacetate. L-Aspartate + 2-Oxoglutarate <=> Oxaloacetate + L-Glutamate (R00355, EC 2.6.1.1). Catalysed by aspartate aminotransferase: A1G_00710.
